One subsystem of output (mishakula-group/BioEMMA_article), a genome-scale metabolic model of an organism or community that the file does not name: 3 reactions and 5 genes.

1. Glycolate oxidase, EC 1.1.99.14
   Glycolate + Ubiquinone-8 => Glyoxalate + Ubiquinol-8  (cytosol)
   Genes: BJKHBEAE_02435 and BJKHBEAE_02436 and BJKHBEAE_02437

2. acetyl-CoA:glyoxylate C-acetyltransferase (thioester-hydrolysing, carboxymethyl-forming), EC 2.3.3.9
   H2O + Glyoxalate + Acetyl-CoA => H+ + CoA + L-Malate  (cytosol)
   Genes: BJKHBEAE_01696 or BJKHBEAE_02433
   KEGG R00472; MetaNetX MNXR101347

3. Glycolate:(FAD) 2-oxidoreductase, EC 1.1.99.14
   H+ + FAD + Glycolate => Glyoxalate + FADH2  (cytosol)
   Genes: BJKHBEAE_02435 and BJKHBEAE_02436 and BJKHBEAE_02437

Genes: BJKHBEAE_01696, BJKHBEAE_02433, BJKHBEAE_02435, BJKHBEAE_02436, BJKHBEAE_02437

Subsystem: glycolate and glyoxylate degradation II